259.5 (emmamglass/ProbioticsAndWomensHealth): genome-scale metabolic model of Sphingobacterium thalpophilum
File 259.5.sbml in the GitHub repository emmamglass/ProbioticsAndWomensHealth.

The model has 1378 reactions, 1517 metabolites and 1380 genes. Metabolites by compartment: cytosol 1476, extracellular 41.
The model file names no subsystems; reactions are grouped by the subsystem or pathway that their identifiers have in BiGG, VMH, KEGG or MetaCyc, so a group may be only a fragment of its pathway.

Subsystems (reactions, genes):
- Reactions with no subsystem: 105, 241
- Purine metabolism: 84, 110
- Pyrimidine metabolism: 72, 69
- Exchange and demand reactions: 42, 0
- Transport: 36, 0
- Fatty acid biosynthesis: 35, 36
- Arginine and proline metabolism: 34, 43
- Glycolysis / Gluconeogenesis: 29, 61
- Metabolism of xenobiotics by cytochrome P450: 29, 13
- Porphyrin and chlorophyll metabolism: 28, 40
- Glycine, serine and threonine metabolism: 28, 41
- Cysteine and methionine metabolism: 24, 30
- Alanine, aspartate and glutamate metabolism: 22, 31
- Ubiquinone and other terpenoid-quinone biosynthesis: 22, 43
- Phenylalanine metabolism: 21, 25
- Galactose metabolism: 21, 47
- Glycerophospholipid metabolism: 21, 32
- Pentose phosphate pathway: 20, 36
- Valine, leucine and isoleucine degradation: 20, 24
- Pentose and glucuronate interconversions: 19, 32
- Phenylalanine, tyrosine and tryptophan biosynthesis: 19, 19
- Fructose and mannose metabolism: 19, 29
- Fatty acid elongation: 19, 5
- Nicotinate and nicotinamide metabolism: 18, 27
- Amino sugar and nucleotide sugar metabolism: 17, 40
- Valine, leucine and isoleucine biosynthesis: 17, 15
- Histidine metabolism: 17, 22
- Lipopolysaccharide biosynthesis: 16, 19
- Pyruvate metabolism: 15, 27
- Folate biosynthesis: 14, 15
- Drug metabolism - other enzymes: 14, 16
- One carbon pool by folate: 14, 14
- Tryptophan metabolism: 14, 20
- Starch and sucrose metabolism: 13, 33
- Benzoate degradation: 13, 24
- Pantothenate and CoA biosynthesis: 13, 17
- Riboflavin metabolism: 13, 15
- Fatty Acid Degradation: 12, 28
- Tyrosine metabolism: 12, 15
- Citrate cycle (TCA cycle): 12, 23
- Terpenoid backbone biosynthesis: 12, 10
- Lysine biosynthesis: 11, 21
- Glycerolipid metabolism: 10, 20
- Vitamin B6 metabolism: 10, 11
- Thiamine metabolism: 10, 23
- Glyoxylate and dicarboxylate metabolism: 10, 19
- Methane metabolism: 10, 14
- Chlorocyclohexane and chlorobenzene degradation: 9, 11
- Propanoate metabolism: 9, 8
- Limonene and pinene degradation: 9, 12
- Fluorobenzoate degradation: 8, 9
- Drug metabolism - cytochrome P450: 8, 14
- Streptomycin biosynthesis: 8, 33
- Sphingolipid metabolism: 8, 39
- Xylene degradation: 8, 5
- Glutathione metabolism: 8, 18
- Steroid hormone biosynthesis: 8, 1
- Nitrogen metabolism: 8, 13
- Inositol phosphate metabolism: 7, 23
- Butanoate metabolism: 7, 6
- Geraniol degradation: 7, 4
- Glucosinolate biosynthesis: 7, 2
- Biotin metabolism: 6, 9
- Aminobenzoate degradation: 6, 6
- Selenocompound metabolism: 6, 26
- Chloroalkane and chloroalkene degradation: 6, 17
- Sulfur metabolism: 6, 9
- Peptidoglycan biosynthesis: 6, 13
- Naphthalene degradation: 5, 10
- beta-Alanine metabolism: 5, 11
- Carotenoid biosynthesis: 5, 3
- Toluene degradation: 4, 8
- D-Glutamine and D-glutamate metabolism: 4, 5
- Cyanoamino acid metabolism: 4, 13
- Phenylpropanoid biosynthesis: 4, 13
- Ascorbate and aldarate metabolism: 4, 14
- Styrene degradation: 4, 4
- Steroid biosynthesis: 4, 2
- Biosynthesis of unsaturated fatty acids: 3, 18
- Taurine and hypotaurine metabolism: 3, 4
- Nitrotoluene degradation: 3, 4
- Retinol metabolism: 3, 11
- Caprolactam degradation: 3, 10
- Phosphonate and phosphinate metabolism: 3, 3
- Arachidonic acid metabolism: 3, 6
- Polycyclic aromatic hydrocarbon degradation: 3, 3
- fatty acid beta-oxidation II (peroxisome): 3, 6
- Biosynthesis of type II polyketide products: 3, 3
- Lysine degradation: 3, 2
- Lipoic acid metabolism: 3, 3
- Monoterpenoid biosynthesis: 3, 1
- alpha-Linolenic acid metabolism: 3, 1
- Ether lipid metabolism: 2, 4
- Butirosin and neomycin biosynthesis: 2, 6
- dTDP-3-acetamido-alpha-D-fucose biosynthesis: 2, 2
- Primary bile acid biosynthesis: 2, 1
- Steroid degradation: 2, 2
- Carbon fixation in photosynthetic organisms: 2, 5
- molybdenum cofactor biosynthesis: 2, 5
- Biosynthesis of ansamycins: 2, 4
- Polyketide sugar unit biosynthesis: 2, 2
- D-Alanine metabolism: 2, 3
- Aminoacyl-tRNA biosynthesis: 2, 1
- Glycosphingolipid biosynthesis - ganglio series: 1, 11
- lactose degradation II: 1, 25
- L-lysine degradation VI: 1, 1
- Penicillin and cephalosporin biosynthesis: 1, 3
- N-Glycan biosynthesis: 1, 2
- Puromycin biosynthesis: 1, 1
- Biosynthesis of type II polyketide backbone: 1, 1
- cyanate degradation: 1, 4
- pyruvate fermentation to acetate and lactate I: 1, 6
- superpathway of cytosolic glycolysis (plants), pyruvate dehydrogenase and TCA cycle: 1, 5
- base-degraded thiamine salvage: 1, 1
- beta-alanine biosynthesis II: 1, 1
- enterobacterial common antigen biosynthesis: 1, 3
- S-methyl-5'-thioadenosine degradation III: 1, 3
- superpathway of seleno-compound metabolism: 1, 2
- C5-Branched dibasic acid metabolism: 1, 2
- Kdo transfer to lipid IVA III (Chlamydia): 1, 2
- Biosynthesis of siderophore group nonribosomal peptides: 1, 1
- unsaturated, even numbered fatty acid beta-oxidation: 1, 1
- Synthesis and degradation of ketone bodies: 1, 1
- Flavone and flavonol biosynthesis: 1, 3
- Dioxin degradation: 1, 1
- nylon-6 oligomer degradation: 1, 1
- citrate lyase activation: 1, 1
- superpathway of (Kdo)2-lipid A biosynthesis: 1, 1
- Ethylbenzene degradation: 1, 1
- L-leucine degradation I: 1, 0
- iron reduction and absorption: 1, 0
- anaerobic aromatic compound degradation (Thauera aromatica): 1, 0
- nitrite-dependent anaerobic methane oxidation: 1, 0

Biomass reaction Biomass Reaction: 0.4 Protein biosynthesis + 0.15 RNA transcription + 0.05 DNA replication + 0.05 Lipid + 0.2 Cofactor Pool + 20 H2O + 20 ATP => Biomass + 20 ADP + 20 Phosphate